Transport, periplasmatic in Escherichia coli DEC6B (part 4 of 6)
Subsystem of AGORA2 Escherichia coli DEC6B, a genome-scale metabolic model of Escherichia coli DEC6B, version 2.01. It holds 1151 reactions.

575. Major Facilitator (Mfs) Tcdb:2.A.18.6.3, periplasmatic (r1144pp)
   L-glutamate [periplasm] + Sodium [periplasm] -> L-glutamate [cytosol] + Sodium [cytosol]

576. Glycyl-L-asparagine diffusion extracellular to periplasm (GLYASNtex)
   Glycyl-L-asparagine [extracellular space] <-> Glycyl-L-asparagine [periplasm]

577. Glycyl-L-asparagine transport via ABC system, periplasmatic (GLYASNabcpp)
   ATP [cytosol] + Glycyl-L-asparagine [periplasm] + Water [cytosol] -> ADP [cytosol] + Glycyl-L-asparagine [cytosol] + proton [cytosol] + hydrogenphosphate [cytosol]

578. Glycyl-L-aspartate diffusion extracellular to periplasm (GLYASPtex)
   Glycyl-L-aspartate [extracellular space] <-> Glycyl-L-aspartate [periplasm]

579. Glycyl-L-aspartate transport via ABC system, periplasmatic (GLYASPabcpp)
   ATP [cytosol] + Glycyl-L-aspartate [periplasm] + Water [cytosol] -> ADP [cytosol] + Glycyl-L-aspartate [cytosol] + proton [cytosol] + hydrogenphosphate [cytosol]

580. glycine betaine diffusion extracellular to periplasm (GLYBtex)
   glycine betaine [extracellular space] <-> glycine betaine [periplasm]

581. Glycine betaine transport via ABC system, periplasmatic (GLYBabcpp)
   ATP [cytosol] + glycine betaine [periplasm] + Water [cytosol] -> ADP [cytosol] + glycine betaine [cytosol] + proton [cytosol] + hydrogenphosphate [cytosol]

582. Glycine betaine transport via proton symport, reversible, periplasmatic (GLYBt2rpp)
   glycine betaine [periplasm] + proton [periplasm] <-> glycine betaine [cytosol] + proton [cytosol]

583. Glycerol 3-phosphate diffusion extracellular to periplasm (GLYC3Ptex)
   Glycerol 3-phosphate [extracellular space] <-> Glycerol 3-phosphate [periplasm]

584. sn-Glycerol 3-phosphate transport via ABC system, periplasmatic (GLYC3Pabcpp), EC 3.6.3.20
   ATP [cytosol] + Glycerol 3-phosphate [periplasm] + Water [cytosol] -> ADP [cytosol] + Glycerol 3-phosphate [cytosol] + proton [cytosol] + hydrogenphosphate [cytosol]

585. glycerol-3-phosphate transport in via proton symport irreversible, periplasmatic (GLYC3Ptipp)
   Glycerol 3-phosphate [periplasm] + proton [periplasm] -> Glycerol 3-phosphate [cytosol] + proton [cytosol]

586. glycolate diffusion extracellular to periplasm (GLYCLTtex)
   glycolate [extracellular space] <-> glycolate [periplasm]

587. glycolate transport via proton symport, reversible, periplasmatic (GLYCLTt2rpp)
   glycolate [periplasm] + proton [periplasm] <-> glycolate [cytosol] + proton [cytosol]

588. Gly-Cys diffusion extracellular to periplasm (GLYCYStex)
   Gly-Cys [extracellular space] <-> Gly-Cys [periplasm]

589. Gly-Cys ABC transporter, periplasmatic (GLYCYSabcpp)
   ATP [cytosol] + Gly-Cys [periplasm] + Water [cytosol] -> ADP [cytosol] + Gly-Cys [cytosol] + proton [cytosol] + hydrogenphosphate [cytosol]

590. Glycerol diffusion extracellular to periplasm (GLYCtex)
   Glycerol [extracellular space] <-> Glycerol [periplasm]

591. Glycerol Transport via Channel, periplasmatic (GLYCtpp)
   Glycerol [cytosol] <-> Glycerol [periplasm]

592. Glycyl-L-glutamine diffusion extracellular to periplasm (GLYGLNtex)
   Glycyl-L-glutamine [extracellular space] <-> Glycyl-L-glutamine [periplasm]

593. Glycyl-L-glutamine transport via ABC system, periplasmatic (GLYGLNabcpp)
   ATP [cytosol] + Glycyl-L-glutamine [periplasm] + Water [cytosol] -> ADP [cytosol] + Glycyl-L-glutamine [cytosol] + proton [cytosol] + hydrogenphosphate [cytosol]

594. Glycyl-L-glutamate diffusion extracellular to periplasm (GLYGLUtex)
   Glycyl-L-glutamate [extracellular space] <-> Glycyl-L-glutamate [periplasm]

595. Glycyl-L-glutamate transport via ABC system, periplasmatic (GLYGLUabcpp)
   ATP [cytosol] + Glycyl-L-glutamate [periplasm] + Water [cytosol] -> ADP [cytosol] + Glycyl-L-glutamate [cytosol] + proton [cytosol] + hydrogenphosphate [cytosol]

596. Glycylleucine diffusion extracellular to periplasm (GLYLEUtex)
   Glycylleucine [extracellular space] <-> Glycylleucine [periplasm]

597. Transport of Glycylleucine by the Apical Pept1 Amino Acid Transporters, periplasmatic (GLYLEUPEPT1tcpp)
   Glycylleucine [periplasm] + proton [periplasm] -> Glycylleucine [cytosol] + proton [cytosol]

598. Glycyl-L-methionine diffusion extracellular to periplasm (GLYMETtex)
   Glycyl-L-methionine [extracellular space] <-> Glycyl-L-methionine [periplasm]

599. Glycyl-L-methionine transport via ABC system, periplasmatic (GLYMETabcpp)
   ATP [cytosol] + Glycyl-L-methionine [periplasm] + Water [cytosol] -> ADP [cytosol] + Glycyl-L-methionine [cytosol] + proton [cytosol] + hydrogenphosphate [cytosol]

600. Glycylphenylalanine diffusion extracellular to periplasm (GLYPHEtex)
   Glycylphenylalanine [extracellular space] <-> Glycylphenylalanine [periplasm]

601. Glycyl-L-phenylalanine transport via ABC system, periplasmatic (GLYPHEabcpp)
   ATP [cytosol] + Glycylphenylalanine [periplasm] + Water [cytosol] -> ADP [cytosol] + Glycylphenylalanine [cytosol] + proton [cytosol] + hydrogenphosphate [cytosol]

602. Glycylproline diffusion extracellular to periplasm (GLYPROtex)
   Glycylproline [extracellular space] <-> Glycylproline [periplasm]

603. Glycyl-L-proline transport via ABC system, periplasmatic (GLYPROabcpp)
   ATP [cytosol] + Glycylproline [periplasm] + Water [cytosol] -> ADP [cytosol] + Glycylproline [cytosol] + proton [cytosol] + hydrogenphosphate [cytosol]

604. Glycyl-L-tyrosine diffusion extracellular to periplasm (GLYTYRtex)
   Glycyl-L-tyrosine [extracellular space] <-> Glycyl-L-tyrosine [periplasm]

605. Glycyl-L-tyrosine transport via ABC system, periplasmatic (GLYTYRabcpp)
   ATP [cytosol] + Glycyl-L-tyrosine [periplasm] + Water [cytosol] -> ADP [cytosol] + Glycyl-L-tyrosine [cytosol] + proton [cytosol] + hydrogenphosphate [cytosol]

606. Glycine diffusion extracellular to periplasm (GLYtex)
   Glycine [extracellular space] <-> Glycine [periplasm]

607. Glycine Reversible Transport via Proton Symport, periplasmatic (GLYt2rpp)
   Glycine [periplasm] + proton [periplasm] <-> Glycine [cytosol] + proton [cytosol]

608. Gemfibrozil 1-O-Beta-Glucuronide diffusion extracellular to periplasm (GMFL_GLCtex)
   Gemfibrozil 1-O-Beta-Glucuronide [extracellular space] <-> Gemfibrozil 1-O-Beta-Glucuronide [periplasm]

609. Glucuronate transport in via proton symport Gemfibrozil 1-O-Beta-Glucuronide, periplasmatic (GMFL_GLCt2pp)
   Gemfibrozil 1-O-Beta-Glucuronide [periplasm] + proton [periplasm] -> Gemfibrozil 1-O-Beta-Glucuronide [cytosol] + proton [cytosol]

610. M3 Glucuronide diffusion extracellular to periplasm (GMFL_MIII_GLCtex)
   M3 Glucuronide [extracellular space] <-> M3 Glucuronide [periplasm]

611. Glucuronate transport in via proton symport M3 Glucuronide, periplasmatic (GMFL_MIII_GLCt2pp)
   M3 Glucuronide [periplasm] + proton [periplasm] -> M3 Glucuronide [cytosol] + proton [cytosol]

612. beta-glucuronidase reaction product export Gemfibrozil M3 (Benzoic Acid Metabolite), periplasmatic (GMFL_MIIItepp)
   Gemfibrozil M3 (Benzoic Acid Metabolite) [cytosol] -> Gemfibrozil M3 (Benzoic Acid Metabolite) [periplasm]

613. Gemfibrozil M3 (Benzoic Acid Metabolite) diffusion extracellular to periplasm (GMFL_MIIItex)
   Gemfibrozil M3 (Benzoic Acid Metabolite) [extracellular space] <-> Gemfibrozil M3 (Benzoic Acid Metabolite) [periplasm]

614. M2 Glucuronide diffusion extracellular to periplasm (GMFL_MII_GLCtex)
   M2 Glucuronide [extracellular space] <-> M2 Glucuronide [periplasm]

615. Glucuronate transport in via proton symport M2 Glucuronide, periplasmatic (GMFL_MII_GLCt2pp)
   M2 Glucuronide [periplasm] + proton [periplasm] -> M2 Glucuronide [cytosol] + proton [cytosol]

616. beta-glucuronidase reaction product export Gemfibrozil M2 (Benzyl Alcohol Metabolite), periplasmatic (GMFL_MIItepp)
   Gemfibrozil M2 (Benzyl Alcohol Metabolite) [cytosol] -> Gemfibrozil M2 (Benzyl Alcohol Metabolite) [periplasm]

617. Gemfibrozil M2 (Benzyl Alcohol Metabolite) diffusion extracellular to periplasm (GMFL_MIItex)
   Gemfibrozil M2 (Benzyl Alcohol Metabolite) [extracellular space] <-> Gemfibrozil M2 (Benzyl Alcohol Metabolite) [periplasm]

618. M1 Glucuronide diffusion extracellular to periplasm (GMFL_MI_GLCtex)
   M1 Glucuronide [extracellular space] <-> M1 Glucuronide [periplasm]

619. Glucuronate transport in via proton symport M1 Glucuronide, periplasmatic (GMFL_MI_GLCt2pp)
   M1 Glucuronide [periplasm] + proton [periplasm] -> M1 Glucuronide [cytosol] + proton [cytosol]

620. beta-glucuronidase reaction product export Gemfibrozil M1 (4-Ring Hydroxylated Metabolite), periplasmatic (GMFL_MItepp)
   Gemfibrozil M1 (4-Ring Hydroxylated Metabolite) [cytosol] -> Gemfibrozil M1 (4-Ring Hydroxylated Metabolite) [periplasm]

621. Gemfibrozil M1 (4-Ring Hydroxylated Metabolite) diffusion extracellular to periplasm (GMFL_MItex)
   Gemfibrozil M1 (4-Ring Hydroxylated Metabolite) [extracellular space] <-> Gemfibrozil M1 (4-Ring Hydroxylated Metabolite) [periplasm]

622. beta-glucuronidase reaction product export Gemfibrozil, periplasmatic (GMFLtepp)
   Gemfibrozil [cytosol] -> Gemfibrozil [periplasm]

623. Gemfibrozil diffusion extracellular to periplasm (GMFLtex)
   Gemfibrozil [extracellular space] <-> Gemfibrozil [periplasm]

624. Guanosine diffusion extracellular to periplasm (GSNtex)
   Guanosine [extracellular space] <-> Guanosine [periplasm]

625. Guanosine Transport in via Proton Symport Reversible, periplasmatic (GSNt2rpp)
   Guanosine [periplasm] + proton [periplasm] <-> Guanosine [cytosol] + proton [cytosol]

626. glucuronide-thiomethyl-acetaminophen conjugate diffusion extracellular to periplasm (GTACMPtex)
   glucuronide-thiomethyl-acetaminophen conjugate [extracellular space] <-> glucuronide-thiomethyl-acetaminophen conjugate [periplasm]

627. Glucuronate transport in via proton symport glucuronide-thiomethyl-acetaminophen conjugate, periplasmatic (GTACMPt2pp)
   glucuronide-thiomethyl-acetaminophen conjugate [periplasm] + proton [periplasm] -> glucuronide-thiomethyl-acetaminophen conjugate [cytosol] + proton [cytosol]

628. Water diffusion extracellular to periplasm (H2Otex)
   Water [extracellular space] <-> Water [periplasm]

629. H2O Transport via Diffusion, periplasmatic (H2Otpp)
   Water [periplasm] <-> Water [cytosol]

630. hydrogen transport, periplasmatic (H2tdpp)
   Hydrogen [cytosol] <-> Hydrogen [periplasm]

631. Hydrogen diffusion extracellular to periplasm (H2tex)
   Hydrogen [extracellular space] <-> Hydrogen [periplasm]

632. hexanesulfonate diffusion extracellular to periplasm (HEXStex)
   hexanesulfonate [extracellular space] <-> hexanesulfonate [periplasm]

633. hexanesulfonate transport via ABC system, periplasmatic (HEXSabcpp)
   ATP [cytosol] + Water [cytosol] + hexanesulfonate [periplasm] -> ADP [cytosol] + proton [cytosol] + hexanesulfonate [cytosol] + hydrogenphosphate [cytosol]

634. Mercury (Hg+2) ABC transporter, periplasmatic (HG2abcpp)
   ATP [cytosol] + Water [cytosol] + Hg2+ [cytosol] -> ADP [cytosol] + proton [cytosol] + Hg2+ [periplasm] + hydrogenphosphate [cytosol]

635. Hg2+ diffusion extracellular to periplasm (HG2tex)
   Hg2+ [extracellular space] <-> Hg2+ [periplasm]

636. L-histidine diffusion extracellular to periplasm (HIS_Ltex)
   L-histidine [extracellular space] <-> L-histidine [periplasm]

637. Transport of L-Histidine by Y+ Transporter, periplasmatic (HISCAT1pp)
   L-histidine [cytosol] <-> L-histidine [periplasm]

638. L-histidine transport via ABC system, periplasmatic (HISabcpp), EC 3.6.3.21
   ATP [cytosol] + Water [cytosol] + L-histidine [periplasm] -> ADP [cytosol] + proton [cytosol] + L-histidine [cytosol] + hydrogenphosphate [cytosol]

639. L histidine transport in via proton symport, periplasmatic (HISt2pp)
   proton [periplasm] + L-histidine [periplasm] -> proton [cytosol] + L-histidine [cytosol]

640. Hesperetin 3,7-Diglucuronide diffusion extracellular to periplasm (HST_37_DIGLCtex)
   Hesperetin 3,7-Diglucuronide [extracellular space] <-> Hesperetin 3,7-Diglucuronide [periplasm]

641. Glucuronate transport in via proton symport Hesperetin 3 7-Diglucuronide, periplasmatic (HST_37_DIGLCt2pp)
   proton [periplasm] + Hesperetin 3,7-Diglucuronide [periplasm] -> proton [cytosol] + Hesperetin 3,7-Diglucuronide [cytosol]

642. Hesperetin 3-O-Glucuronide 7-Sulfate diffusion extracellular to periplasm (HST_3GLC_7Stex)
   Hesperetin 3-O-Glucuronide 7-Sulfate [extracellular space] <-> Hesperetin 3-O-Glucuronide 7-Sulfate [periplasm]

643. Glucuronate transport in via proton symport Hesperetin 3-O-Glucuronide 7-Sulfate, periplasmatic (HST_3GLC_7St2pp)
   proton [periplasm] + Hesperetin 3-O-Glucuronide 7-Sulfate [periplasm] -> proton [cytosol] + Hesperetin 3-O-Glucuronide 7-Sulfate [cytosol]

644. Hesperetin 3-O-Glucuronide (Aglycone Of Hesperidin) diffusion extracellular to periplasm (HST_3_GLCtex)
   Hesperetin 3-O-Glucuronide (Aglycone Of Hesperidin) [extracellular space] <-> Hesperetin 3-O-Glucuronide (Aglycone Of Hesperidin) [periplasm]

645. Glucuronate transport in via proton symport Hesperetin 3-O-Glucuronide (Aglycone Of Hesperidin), periplasmatic (HST_3_GLCt2pp)
   proton [periplasm] + Hesperetin 3-O-Glucuronide (Aglycone Of Hesperidin) [periplasm] -> proton [cytosol] + Hesperetin 3-O-Glucuronide (Aglycone Of Hesperidin) [cytosol]

646. beta-glucuronidase reaction product export Hesperetin 3-O-Glucuronide (Aglycone Of Hesperidin), periplasmatic (HST_3_GLCtepp)
   Hesperetin 3-O-Glucuronide (Aglycone Of Hesperidin) [cytosol] -> Hesperetin 3-O-Glucuronide (Aglycone Of Hesperidin) [periplasm]

647. beta-glucuronidase reaction product export Hesperetin 3-O-Sulfate, periplasmatic (HST_3_Stepp)
   Hesperetin 3-O-Sulfate [cytosol] -> Hesperetin 3-O-Sulfate [periplasm]

648. Hesperetin 3-O-Sulfate diffusion extracellular to periplasm (HST_3_Stex)
   Hesperetin 3-O-Sulfate [extracellular space] <-> Hesperetin 3-O-Sulfate [periplasm]

649. Hesperetin 7-O-Glucuronide 3-Sulfate diffusion extracellular to periplasm (HST_7GLC_3Stex)
   Hesperetin 7-O-Glucuronide 3-Sulfate [extracellular space] <-> Hesperetin 7-O-Glucuronide 3-Sulfate [periplasm]

650. Glucuronate transport in via proton symport Hesperetin 7-O-Glucuronide 3-Sulfate, periplasmatic (HST_7GLC_3St2pp)
   proton [periplasm] + Hesperetin 7-O-Glucuronide 3-Sulfate [periplasm] -> proton [cytosol] + Hesperetin 7-O-Glucuronide 3-Sulfate [cytosol]

651. Hesperetin 7-O-Glucuronide (Aglycone Of Hesperidin) diffusion extracellular to periplasm (HST_7_GLCtex)
   Hesperetin 7-O-Glucuronide (Aglycone Of Hesperidin) [extracellular space] <-> Hesperetin 7-O-Glucuronide (Aglycone Of Hesperidin) [periplasm]

652. Glucuronate transport in via proton symport Hesperetin 7-O-Glucuronide (Aglycone Of Hesperidin), periplasmatic (HST_7_GLCt2pp)
   proton [periplasm] + Hesperetin 7-O-Glucuronide (Aglycone Of Hesperidin) [periplasm] -> proton [cytosol] + Hesperetin 7-O-Glucuronide (Aglycone Of Hesperidin) [cytosol]

653. beta-glucuronidase reaction product export Hesperetin 7-O-Glucuronide (Aglycone Of Hesperidin), periplasmatic (HST_7_GLCtepp)
   Hesperetin 7-O-Glucuronide (Aglycone Of Hesperidin) [cytosol] -> Hesperetin 7-O-Glucuronide (Aglycone Of Hesperidin) [periplasm]

654. beta-glucuronidase reaction product export Hesperetin 7-O-Sulfate, periplasmatic (HST_7_Stepp)
   Hesperetin 7-O-Sulfate [cytosol] -> Hesperetin 7-O-Sulfate [periplasm]

655. Hesperetin 7-O-Sulfate diffusion extracellular to periplasm (HST_7_Stex)
   Hesperetin 7-O-Sulfate [extracellular space] <-> Hesperetin 7-O-Sulfate [periplasm]

656. beta-glucuronidase reaction product export Hesperetin, periplasmatic (HSTtepp)
   Hesperetin [cytosol] -> Hesperetin [periplasm]

657. Hesperetin diffusion extracellular to periplasm (HSTtex)
   Hesperetin [extracellular space] <-> Hesperetin [periplasm]

658. Hypoxanthine diffusion extracellular to periplasm (HXANtex)
   Hypoxanthine [extracellular space] <-> Hypoxanthine [periplasm]

659. Hypoxanthine transport irreversible, periplasmatic (HYXNtipp)
   Hypoxanthine [periplasm] -> Hypoxanthine [cytosol]

660. proton diffusion extracellular to periplasm (Htex)
   proton [extracellular space] <-> proton [periplasm]

661. ibuprofen acyl glucuronide diffusion extracellular to periplasm (IBUPGLUCtex)
   ibuprofen acyl glucuronide [extracellular space] <-> ibuprofen acyl glucuronide [periplasm]

662. Glucuronate transport in via proton symport ibuprofen acyl glucuronide, periplasmatic (IBUPGLUCt2pp)
   proton [periplasm] + ibuprofen acyl glucuronide [periplasm] -> proton [cytosol] + ibuprofen acyl glucuronide [cytosol]

663. beta-glucuronidase reaction product export ibuprofen-S, periplasmatic (IBUP_Stepp)
   ibuprofen-S [cytosol] -> ibuprofen-S [periplasm]

664. ibuprofen-S diffusion extracellular to periplasm (IBUP_Stex)
   ibuprofen-S [extracellular space] <-> ibuprofen-S [periplasm]

665. L-Idonate diffusion extracellular to periplasm (IDON_Ltex)
   L-Idonate [extracellular space] <-> L-Idonate [periplasm]

666. L-idonate transport via proton symport, reversible, periplasmatic (IDONt2rpp), EC 3.6.3
   proton [periplasm] + L-Idonate [periplasm] <-> proton [cytosol] + L-Idonate [cytosol]

667. L-isoleucine diffusion extracellular to periplasm (ILE_Ltex)
   L-isoleucine [extracellular space] <-> L-isoleucine [periplasm]

668. L-isoleucine transport via ABC system, periplasmatic (ILEabcpp)
   ATP [cytosol] + Water [cytosol] + L-isoleucine [periplasm] -> ADP [cytosol] + proton [cytosol] + L-isoleucine [cytosol] + hydrogenphosphate [cytosol]

669. L-isoleucine reversible transport via proton symport, periplasmatic (ILEt2rpp)
   proton [periplasm] + L-isoleucine [periplasm] <-> proton [cytosol] + L-isoleucine [cytosol]

670. Indomethacin Glucuronide diffusion extracellular to periplasm (IMN_GLCtex)
   Indomethacin Glucuronide [extracellular space] <-> Indomethacin Glucuronide [periplasm]

671. Glucuronate transport in via proton symport Indomethacin Glucuronide, periplasmatic (IMN_GLCt2pp)
   proton [periplasm] + Indomethacin Glucuronide [periplasm] -> proton [cytosol] + Indomethacin Glucuronide [cytosol]

672. beta-glucuronidase reaction product export Indomethacin, periplasmatic (IMNtepp)
   Indomethacin [cytosol] -> Indomethacin [periplasm]

673. Indomethacin diffusion extracellular to periplasm (IMNtex)
   Indomethacin [extracellular space] <-> Indomethacin [periplasm]

674. indole-3-acetate diffusion extracellular to periplasm (IND3ACtex)
   indole-3-acetate [extracellular space] <-> indole-3-acetate [periplasm]

675. Indole-3-acetate transport in via proton symport reversible, periplasmatic (IND3ACt2rpp)
   proton [periplasm] + indole-3-acetate [periplasm] <-> proton [cytosol] + indole-3-acetate [cytosol]

676. Indole diffusion extracellular to periplasm (INDOLEtex)
   Indole [extracellular space] <-> Indole [periplasm]

677. Indole transport via proton symport, reversible, periplasmatic (INDOLEt2rpp)
   proton [periplasm] + Indole [periplasm] <-> proton [cytosol] + Indole [cytosol]

678. Inosine diffusion extracellular to periplasm (INStex)
   Inosine [extracellular space] <-> Inosine [periplasm]

679. Inosine Transport in via Proton Symport, Reversible, periplasmatic (INSt2pp)
   proton [periplasm] + Inosine [periplasm] <-> proton [cytosol] + Inosine [cytosol]

680. Indanyl Glucuronide M1 diffusion extracellular to periplasm (INV_M1tex)
   Indanyl Glucuronide M1 [extracellular space] <-> Indanyl Glucuronide M1 [periplasm]

681. Glucuronate transport in via proton symport Indanyl Glucuronide M1, periplasmatic (INV_M1t2pp)
   proton [periplasm] + Indanyl Glucuronide M1 [periplasm] -> proton [cytosol] + Indanyl Glucuronide M1 [cytosol]

682. beta-glucuronidase reaction product export Indinavir, periplasmatic (INVtepp)
   Indinavir [cytosol] -> Indinavir [periplasm]

683. Indinavir diffusion extracellular to periplasm (INVtex)
   Indinavir [extracellular space] <-> Indinavir [periplasm]

684. Isethionic acid diffusion extracellular to periplasm (ISETACtex)
   Isethionic acid [extracellular space] <-> Isethionic acid [periplasm]

685. isethionate transport via ABC system, periplasmatic (ISETACabcpp)
   ATP [cytosol] + Water [cytosol] + Isethionic acid [periplasm] -> ADP [cytosol] + proton [cytosol] + Isethionic acid [cytosol] + hydrogenphosphate [cytosol]

686. Isoniazid diffusion extracellular to periplasm (ISNZDtex)
   Isoniazid [extracellular space] <-> Isoniazid [periplasm]

687. Isoniazid permease, periplasmatic (ISNZDppp)
   Isoniazid [periplasm] <-> Isoniazid [cytosol]

688. Isosorbide 5-Mononitrate 2-Beta-D-Glucuronide diffusion extracellular to periplasm (ISOSORBIDE_5MN_GLCtex)
   Isosorbide 5-Mononitrate 2-Beta-D-Glucuronide [extracellular space] <-> Isosorbide 5-Mononitrate 2-Beta-D-Glucuronide [periplasm]

689. Glucuronate transport in via proton symport Isosorbide 5-Mononitrate 2-Beta-D-Glucuronide, periplasmatic (ISOSORBIDE_5MN_GLCt2pp)
   proton [periplasm] + Isosorbide 5-Mononitrate 2-Beta-D-Glucuronide [periplasm] -> proton [cytosol] + Isosorbide 5-Mononitrate 2-Beta-D-Glucuronide [cytosol]

690. beta-glucuronidase reaction product export Isosorbide 5-Mononitrate, periplasmatic (ISOSORBIDE_5MNtepp)
   Isosorbide 5-Mononitrate [cytosol] -> Isosorbide 5-Mononitrate [periplasm]

691. Isosorbide 5-Mononitrate  diffusion extracellular to periplasm (ISOSORBIDE_5MNtex)
   Isosorbide 5-Mononitrate [extracellular space] <-> Isosorbide 5-Mononitrate [periplasm]

692. Ketoprofen Glucuronide diffusion extracellular to periplasm (KPROFEN_GLCtex)
   Ketoprofen Glucuronide [extracellular space] <-> Ketoprofen Glucuronide [periplasm]

693. Glucuronate transport in via proton symport Ketoprofen Glucuronide, periplasmatic (KPROFEN_GLCt2pp)
   proton [periplasm] + Ketoprofen Glucuronide [periplasm] -> proton [cytosol] + Ketoprofen Glucuronide [cytosol]

694. beta-glucuronidase reaction product export Ketoprofen (2-(3-Benzoylphenyl)Propionic Acid), periplasmatic (KPROFENtepp)
   Ketoprofen (2-(3-Benzoylphenyl)Propionic Acid) [cytosol] -> Ketoprofen (2-(3-Benzoylphenyl)Propionic Acid) [periplasm]

695. Ketoprofen (2-(3-Benzoylphenyl)Propionic Acid) diffusion extracellular to periplasm (KPROFENtex)
   Ketoprofen (2-(3-Benzoylphenyl)Propionic Acid) [extracellular space] <-> Ketoprofen (2-(3-Benzoylphenyl)Propionic Acid) [periplasm]

696. potassium diffusion extracellular to periplasm (Ktex)
   potassium [extracellular space] <-> potassium [periplasm]

697. potassium transport via uniport reversible (facilitated diffusion), periplasmatic (Kt1rpp)
   potassium [periplasm] <-> potassium [cytosol]

698. potassium proton antiporter irreversible, periplasmatic (Kt3pp)
   proton [periplasm] + potassium [cytosol] -> proton [cytosol] + potassium [periplasm]

699. Lactulose diffusion extracellular to periplasm (LACTLtex)
   Lactulose [extracellular space] <-> Lactulose [periplasm]

700. Lactulose transport via proton symport, periplasmatic (LACTLtpp)
   proton [periplasm] + Lactulose [periplasm] <-> proton [cytosol] + Lactulose [cytosol]

701. D-lactate diffusion extracellular to periplasm (LAC_Dtex)
   D-lactate [extracellular space] <-> D-lactate [periplasm]

702. D-Lactate Transport via Proton Symport, periplasmatic (D_LACt2pp)
   proton [periplasm] + D-lactate [periplasm] <-> proton [cytosol] + D-lactate [cytosol]

703. L-lactate diffusion extracellular to periplasm (LAC_Ltex)
   L-lactate [extracellular space] <-> L-lactate [periplasm]

704. L-Lactate Reversible Transport via Proton Symport, periplasmatic (L_LACt2rpp)
   proton [periplasm] + L-lactate [periplasm] <-> proton [cytosol] + L-lactate [cytosol]

705. Lactose diffusion extracellular to periplasm (LCTStex)
   Lactose [extracellular space] <-> Lactose [periplasm]

706. lactose transport via ABC system (import), periplasmatic (LCTSabcpp)
   ATP [cytosol] + Water [cytosol] + Lactose [periplasm] -> ADP [cytosol] + proton [cytosol] + Lactose [cytosol] + hydrogenphosphate [cytosol]

707. L-cysteate(1-) diffusion extracellular to periplasm (LCYSTtex)
   L-cysteate(1-) [extracellular space] <-> L-cysteate(1-) [periplasm]

708. L-cysteate transport via ABC system, periplasmatic (LCYSTabcpp)
   L-cysteate(1-) [periplasm] + ATP [cytosol] + Water [cytosol] -> L-cysteate(1-) [cytosol] + ADP [cytosol] + proton [cytosol] + hydrogenphosphate [cytosol]

709. L-leucine diffusion extracellular to periplasm (LEU_Ltex)
   L-leucine [extracellular space] <-> L-leucine [periplasm]

710. L-leucine transport via ABC system, periplasmatic (LEUabcpp)
   ATP [cytosol] + Water [cytosol] + L-leucine [periplasm] -> ADP [cytosol] + proton [cytosol] + L-leucine [cytosol] + hydrogenphosphate [cytosol]

711. L-leucine reversible transport via proton symport, periplasmatic (LEUt2rpp)
   proton [periplasm] + L-leucine [periplasm] <-> proton [cytosol] + L-leucine [cytosol]

712. beta-glucuronidase reaction product export Losartan-E3174/ losartan-M6, periplasmatic (LST4EXPtepp)
   Losartan-E3174/ losartan-M6 [cytosol] -> Losartan-E3174/ losartan-M6 [periplasm]

713. Losartan-E3174/ losartan-M6 diffusion extracellular to periplasm (LST4EXPtex)
   Losartan-E3174/ losartan-M6 [extracellular space] <-> Losartan-E3174/ losartan-M6 [periplasm]

714. Losartan-N1-glucuronide diffusion extracellular to periplasm (LSTN1GLUCtex)
   Losartan-N1-glucuronide [extracellular space] <-> Losartan-N1-glucuronide [periplasm]

715. Glucuronate transport in via proton symport Losartan-N1-glucuronide, periplasmatic (LSTN1GLUCt2pp)
   proton [periplasm] + Losartan-N1-glucuronide [periplasm] -> proton [cytosol] + Losartan-N1-glucuronide [cytosol]

716. Losartan-M4 (glucuronide derivative) diffusion extracellular to periplasm (LSTNM4tex)
   Losartan-M4 (glucuronide derivative) [extracellular space] <-> Losartan-M4 (glucuronide derivative) [periplasm]

717. Glucuronate transport in via proton symport Losartan-M4 (glucuronide derivative), periplasmatic (LSTNM4t2pp)
   proton [periplasm] + Losartan-M4 (glucuronide derivative) [periplasm] -> proton [cytosol] + Losartan-M4 (glucuronide derivative) [cytosol]

718. Losartan-N2-glucuronide / Losartan-M7 diffusion extracellular to periplasm (LSTNM7tex)
   Losartan-N2-glucuronide / Losartan-M7 [extracellular space] <-> Losartan-N2-glucuronide / Losartan-M7 [periplasm]

719. Glucuronate transport in via proton symport Losartan-N2-glucuronide / Losartan-M7, periplasmatic (LSTNM7t2pp)
   proton [periplasm] + Losartan-N2-glucuronide / Losartan-M7 [periplasm] -> proton [cytosol] + Losartan-N2-glucuronide / Losartan-M7 [cytosol]

720. beta-glucuronidase reaction product export Losartan, periplasmatic (LSTNtepp)
   Losartan [cytosol] -> Losartan [periplasm]

721. Losartan diffusion extracellular to periplasm (LSTNtex)
   Losartan [extracellular space] <-> Losartan [periplasm]

722. Glycodeoxycholic Acid diffusion extracellular to periplasm (M01989tex)
   Glycodeoxycholic Acid [extracellular space] <-> Glycodeoxycholic Acid [periplasm]

723. Maltohexaose diffusion extracellular to periplasm (MALTHXtex)
   Maltohexaose [extracellular space] <-> Maltohexaose [periplasm]

724. maltohexaose transport via ABC system, periplasmatic (MALTHXabcpp)
   ATP [cytosol] + Water [cytosol] + Maltohexaose [periplasm] -> ADP [cytosol] + proton [cytosol] + Maltohexaose [cytosol] + hydrogenphosphate [cytosol]

725. maltotriose diffusion extracellular to periplasm (MALTTRtex)
   maltotriose [extracellular space] <-> maltotriose [periplasm]

726. Maltotriose transport via ABC system, periplasmatic (MALTTRabcpp), EC 3.6.3
   ATP [cytosol] + Water [cytosol] + maltotriose [periplasm] -> ADP [cytosol] + proton [cytosol] + maltotriose [cytosol] + hydrogenphosphate [cytosol]

727. Maltose diffusion extracellular to periplasm (MALTtex)
   Maltose [extracellular space] <-> Maltose [periplasm]

728. maltose transport via ABC system, periplasmatic (MALTabcpp), EC 3.6.3.19
   ATP [cytosol] + Water [cytosol] + Maltose [periplasm] -> ADP [cytosol] + proton [cytosol] + Maltose [cytosol] + hydrogenphosphate [cytosol]

729. maltose transport via PEP:Pyr PTS, periplasmatic (MALTptspp)
   Maltose [periplasm] + Phosphoenolpyruvate [cytosol] -> Maltose 6-phosphate [cytosol] + Pyruvate [cytosol]

730. (S)-malate(2-) diffusion extracellular to periplasm (MAL_Ltex)
   L-malate [extracellular space] <-> L-malate [periplasm]

731. Malate transport via proton symport (2 H), periplasmatic (MALt2_2pp)
   2 proton [periplasm] + L-malate [periplasm] -> 2 proton [cytosol] + L-malate [cytosol]

732. L-malate reversible transport via proton symport, periplasmatic (MALt2rpp)
   proton [periplasm] + L-malate [periplasm] <-> proton [cytosol] + L-malate [cytosol]

733. D-Mannose 6-phosphate diffusion extracellular to periplasm (MAN6Ptex)
   D-Mannose 6-phosphate [extracellular space] <-> D-Mannose 6-phosphate [periplasm]

734. Mannose-6-phosphate transport via phosphate antiport, periplasmatic (MAN6Pt6_2pp)
   D-Mannose 6-phosphate [periplasm] + 2 hydrogenphosphate [cytosol] -> D-Mannose 6-phosphate [cytosol] + 2 hydrogenphosphate [periplasm]

735. mannotriose (beta-1,4) diffusion extracellular to periplasm (MANTRtex)
   mannotriose (beta-1,4) [extracellular space] <-> mannotriose (beta-1,4) [periplasm]

736. mannotriose transport via ABC transporter, periplasmatic (MANTRabcpp)
   ATP [cytosol] + Water [cytosol] + mannotriose (beta-1,4) [periplasm] -> ADP [cytosol] + proton [cytosol] + mannotriose (beta-1,4) [cytosol] + hydrogenphosphate [cytosol]

737. D-Mannose diffusion extracellular to periplasm (MANtex)
   D-Mannose [extracellular space] <-> D-Mannose [periplasm]

738. mannose transport via ABC transporter, periplasmatic (MANabcpp)
   ATP [cytosol] + Water [cytosol] + D-Mannose [periplasm] -> ADP [cytosol] + proton [cytosol] + D-Mannose [cytosol] + hydrogenphosphate [cytosol]

739. D-mannose transport via PEP:Pyr PTS, periplasmatic (MANptspp)
   D-Mannose [periplasm] + Phosphoenolpyruvate [cytosol] -> D-Mannose 6-phosphate [cytosol] + Pyruvate [cytosol]

740. Midazolam-Glucuronide diffusion extracellular to periplasm (MDZGLCtex)
   Midazolam-Glucuronide [extracellular space] <-> Midazolam-Glucuronide [periplasm]

741. Glucuronate transport in via proton symport Midazolam-glucuronide, periplasmatic (MDZGLCt2pp)
   proton [periplasm] + Midazolam-Glucuronide [periplasm] -> proton [cytosol] + Midazolam-Glucuronide [cytosol]

742. Midazolam Glucuronide diffusion extracellular to periplasm (MDZ_GLCtex)
   Midazolam Glucuronide [extracellular space] <-> Midazolam Glucuronide [periplasm]

743. Glucuronate transport in via proton symport Midazolam Glucuronide, periplasmatic (MDZ_GLCt2pp)
   proton [periplasm] + Midazolam Glucuronide [periplasm] -> proton [cytosol] + Midazolam Glucuronide [cytosol]

744. beta-glucuronidase reaction product export Midazolam, periplasmatic (MDZtepp)
   Midazolam [cytosol] -> Midazolam [periplasm]

745. Midazolam diffusion extracellular to periplasm (MDZtex)
   Midazolam [extracellular space] <-> Midazolam [periplasm]

746. Melibiose diffusion extracellular to periplasm (MELIBtex)
   Melibiose [extracellular space] <-> Melibiose [periplasm]

747. Melibiose transport in via symport, reversible, periplasmatic (MELIBt2rpp)
   proton [periplasm] + Melibiose [periplasm] <-> proton [cytosol] + Melibiose [cytosol]

748. methanol diffusion extracellular to periplasm (MEOHtex)
   methanol [extracellular space] <-> methanol [periplasm]

749. Methanol Diffusion, periplasmatic (MEOHt2pp)
   methanol [periplasm] <-> methanol [cytosol]

750. L-methionyl-L-alanine diffusion extracellular to periplasm (METALAtex)
   L-methionyl-L-alanine [extracellular space] <-> L-methionyl-L-alanine [periplasm]

751. L-methionyl-L-alanine transport via ABC system, periplasmatic (METALAabcpp)
   ATP [cytosol] + Water [cytosol] + L-methionyl-L-alanine [periplasm] -> ADP [cytosol] + proton [cytosol] + L-methionyl-L-alanine [cytosol] + hydrogenphosphate [cytosol]

752. L-methionine-R-sulfoxide diffusion extracellular to periplasm (METSOX_R_Ltex)
   L-methionine-R-sulfoxide [extracellular space] <-> L-methionine-R-sulfoxide [periplasm]

753. L-methionine R-oxide transport via ABC system, periplasmatic (METSOX2abcpp)
   ATP [cytosol] + Water [cytosol] + L-methionine-R-sulfoxide [periplasm] -> ADP [cytosol] + proton [cytosol] + L-methionine-R-sulfoxide [cytosol] + hydrogenphosphate [cytosol]

754. L-Methionine Sulfoxide diffusion extracellular to periplasm (METSOX_S_Ltex)
   L-Methionine Sulfoxide [extracellular space] <-> L-Methionine Sulfoxide [periplasm]

755. L-methionine S-oxide transport via ABC system, periplasmatic (METSOX1abcpp)
   ATP [cytosol] + Water [cytosol] + L-Methionine Sulfoxide [periplasm] -> ADP [cytosol] + proton [cytosol] + L-Methionine Sulfoxide [cytosol] + hydrogenphosphate [cytosol]

756. D-Methionine diffusion extracellular to periplasm (MET_Dtex)
   D-Methionine [extracellular space] <-> D-Methionine [periplasm]

757. D-methionine transport via ABC system, periplasmatic (METDabcpp)
   ATP [cytosol] + Water [cytosol] + D-Methionine [periplasm] -> ADP [cytosol] + proton [cytosol] + D-Methionine [cytosol] + hydrogenphosphate [cytosol]

758. L-methionine diffusion extracellular to periplasm (MET_Ltex)
   L-methionine [extracellular space] <-> L-methionine [periplasm]

759. magnesium diffusion extracellular to periplasm (MG2tex)
   magnesium [extracellular space] <-> magnesium [periplasm]

760. magnesium transport via ABC system, periplasmatic (MG2abcpp)
   ATP [cytosol] + Water [cytosol] + magnesium [periplasm] -> ADP [cytosol] + proton [cytosol] + magnesium [cytosol] + hydrogenphosphate [cytosol]

761. magnesium transport in/out via permease (no H+), periplasmatic (MGt5pp)
   magnesium [cytosol] <-> magnesium [periplasm]

762. Misonidazole Glucuronide diffusion extracellular to periplasm (MISO_GLCtex)
   Misonidazole Glucuronide [extracellular space] <-> Misonidazole Glucuronide [periplasm]

763. Glucuronate transport in via proton symport Misonidazole Glucuronide, periplasmatic (MISO_GLCt2pp)
   proton [periplasm] + Misonidazole Glucuronide [periplasm] -> proton [cytosol] + Misonidazole Glucuronide [cytosol]

764. beta-glucuronidase reaction product export Misonidazole, periplasmatic (MISOtepp)
   Misonidazole [cytosol] -> Misonidazole [periplasm]

765. Misonidazole diffusion extracellular to periplasm (MISOtex)
   Misonidazole [extracellular space] <-> Misonidazole [periplasm]

766. Menaquinone Secretion/ Uptake (Menaquinone 8), periplasmatic (MK8tpp)
   Menaquinone 8 [cytosol] <-> Menaquinone 8 [periplasm]

767. Menaquinone 8 diffusion extracellular to periplasm (MQN8tex)
   Menaquinone 8 [extracellular space] <-> Menaquinone 8 [periplasm]